A KEGG organism pathway
Organism: Escherichia coli SMS-3-5 (environmental) (Prokaryotes > Bacteria > Enterobacteria > Escherichia)
The steps and any description are KEGG's general ones. This genome's genes are matched to them by orthology.

Reaction sequence 1
Step 1: Acetyl-CoA + Oxaloacetate <=> Citrate. Citrate + CoA <=> Acetyl-CoA + H2O + Oxaloacetate (R00351, EC 2.3.3.1). Catalysed by citrate synthase: gltA (EcSMS35_0732).
Step 2: Citrate <=> Isocitrate. Citrate <=> cis-Aconitate + H2O (R01325, EC 4.2.1.3). Catalysed by aconitate hydratase: EcSMS35_0794, acnA (EcSMS35_1853); aconitate hydratase 2 / 2-methylisocitrate dehydratase: acnB (EcSMS35_0128). Then: Isocitrate <=> cis-Aconitate + H2O (R01900, EC 4.2.1.3). Catalysed by aconitate hydratase: EcSMS35_0794, acnA; aconitate hydratase 2 / 2-methylisocitrate dehydratase: acnB. Alternatively: Citrate <=> Isocitrate (R01324, EC 4.2.1.3). Catalysed by aconitate hydratase: EcSMS35_0794, acnA; aconitate hydratase 2 / 2-methylisocitrate dehydratase: acnB.
Step 3: Isocitrate => 2-Oxoglutarate. Isocitrate + NADP+ <=> Oxalosuccinate + NADPH + H+ (R01899, EC 1.1.1.42). Catalysed by isocitrate dehydrogenase: icd (EcSMS35_1989). Then: Oxalosuccinate <=> 2-Oxoglutarate + CO2 (R00268, EC 1.1.1.42). Catalysed by isocitrate dehydrogenase: icd. Alternatively: Isocitrate + NADP+ <=> 2-Oxoglutarate + CO2 + NADPH + H+ (R00267, EC 1.1.1.42). Catalysed by isocitrate dehydrogenase: icd.
Step 4: 2-Oxoglutarate + Enzyme N6-(lipoyl)lysine => [Dihydrolipoyllysine-residue succinyltransferase] S-succinyldihydrolipoyllysine. 2-Oxoglutarate + Thiamin diphosphate <=> 3-Carboxy-1-hydroxypropyl-ThPP + CO2 (R00621, EC 1.2.4.2). Catalysed by 2-oxoglutarate dehydrogenase E1 component: sucA (EcSMS35_0738). Then: 3-Carboxy-1-hydroxypropyl-ThPP + Enzyme N6-(lipoyl)lysine <=> [Dihydrolipoyllysine-residue succinyltransferase] S-succinyldihydrolipoyllysine + Thiamin diphosphate (R03316, EC 1.2.4.2). Catalysed by 2-oxoglutarate dehydrogenase E1 component: sucA. Alternatively: 2-Oxoglutarate + Enzyme N6-(lipoyl)lysine <=> [Dihydrolipoyllysine-residue succinyltransferase] S-succinyldihydrolipoyllysine + CO2 (R01700, EC 1.2.4.2). Catalysed by 2-oxoglutarate dehydrogenase E1 component: sucA.
Step 5: [Dihydrolipoyllysine-residue succinyltransferase] S-succinyldihydrolipoyllysine <=> Succinyl-CoA + Enzyme N6-(dihydrolipoyl)lysine. Succinyl-CoA + Enzyme N6-(dihydrolipoyl)lysine <=> CoA + [Dihydrolipoyllysine-residue succinyltransferase] S-succinyldihydrolipoyllysine (R02570, EC 2.3.1.61). Catalysed by 2-oxoglutarate dehydrogenase E2 component (dihydrolipoamide succinyltransferase): sucB (EcSMS35_0739).
Step 6: Enzyme N6-(dihydrolipoyl)lysine <=> Enzyme N6-(lipoyl)lysine. Enzyme N6-(dihydrolipoyl)lysine + NAD+ <=> Enzyme N6-(lipoyl)lysine + NADH + H+ (R07618, EC 1.8.1.4). Catalysed by dihydrolipoyl dehydrogenase: lpdA (EcSMS35_0126).
Step 7: Succinyl-CoA <=> Succinate. ATP + Succinate + CoA <=> ADP + Orthophosphate + Succinyl-CoA (R00405, EC 6.2.1.5). Catalysed by succinyl-CoA synthetase alpha subunit: sucD (EcSMS35_0741); succinyl-CoA synthetase beta subunit: sucC (EcSMS35_0740).
Step 8: Succinate <=> Fumarate. Quinone + Succinate <=> Hydroquinone + Fumarate (R02164, EC 1.3.5.1). Catalysed by succinate dehydrogenase flavoprotein subunit: sdhA (EcSMS35_0736); succinate dehydrogenase iron-sulfur subunit: sdhB (EcSMS35_0737); succinate dehydrogenase cytochrome b subunit: sdhC (EcSMS35_0734); succinate dehydrogenase membrane anchor subunit: sdhD (EcSMS35_0735); succinate dehydrogenase flavoprotein subunit: frdA (EcSMS35_4625); succinate dehydrogenase iron-sulfur subunit: frdB (EcSMS35_4624); succinate dehydrogenase subunit C: frdC (EcSMS35_4623); succinate dehydrogenase subunit D: frdD (EcSMS35_4622).
Step 9: Fumarate <=> (S)-Malate. (S)-Malate <=> Fumarate + H2O (R01082, EC 4.2.1.2). Catalysed by fumarate hydratase D: EcSMS35_1521; fumarate hydratase, class I: EcSMS35_0745, fumA (EcSMS35_1587), fumB (EcSMS35_4588); fumarate hydratase, class II: fumC (EcSMS35_1589); fumarate hydratase E: EcSMS35_3071.
Step 10: (S)-Malate => Oxaloacetate. (S)-Malate + NAD+ <=> Oxaloacetate + NADH + H+ (R00342, EC 1.1.1.37). Catalysed by malate dehydrogenase: mdh (EcSMS35_3532). Alternatively: (S)-Malate + Quinone <=> Oxaloacetate + Hydroquinone (R00361, EC 1.1.5.4). Catalysed by malate dehydrogenase (quinone): mqo (EcSMS35_2359).

Reaction sequence 2
Step 1: Pyruvate + Thiamin diphosphate => 2-(alpha-Hydroxyethyl)thiamine diphosphate. Pyruvate + Thiamin diphosphate <=> 2-(alpha-Hydroxyethyl)thiamine diphosphate + CO2 (R00014, EC 1.2.4.1). Catalysed by pyruvate dehydrogenase E1 component: aceE (EcSMS35_0124).
Step 2: 2-(alpha-Hydroxyethyl)thiamine diphosphate + Enzyme N6-(lipoyl)lysine <=> [Dihydrolipoyllysine-residue acetyltransferase] S-acetyldihydrolipoyllysine + Thiamin diphosphate (R03270, EC 1.2.4.1). Catalysed by pyruvate dehydrogenase E1 component: aceE.
Step 3: [Dihydrolipoyllysine-residue acetyltransferase] S-acetyldihydrolipoyllysine <=> Acetyl-CoA + Enzyme N6-(dihydrolipoyl)lysine. Acetyl-CoA + Enzyme N6-(dihydrolipoyl)lysine <=> CoA + [Dihydrolipoyllysine-residue acetyltransferase] S-acetyldihydrolipoyllysine (R02569, EC 2.3.1.12). Catalysed by pyruvate dehydrogenase E2 component (dihydrolipoyllysine-residue acetyltransferase): aceF (EcSMS35_0125).
* Alternative to steps 1-3: Pyruvate => Acetyl-CoA. Pyruvate + CoA + NAD+ <=> Acetyl-CoA + CO2 + NADH + H+ (R00209, EC 1.2.1.104). Catalysed by pyruvate dehydrogenase E1 component: aceE; dihydrolipoyl dehydrogenase: lpdA; pyruvate dehydrogenase E2 component (dihydrolipoyllysine-residue acetyltransferase): aceF. Alternatively: 2 Reduced ferredoxin + Acetyl-CoA + CO2 + 2 H+ <=> 2 Oxidized ferredoxin + Pyruvate + CoA (R01196, EC 1.2.7.1). Catalysed by pyruvate-ferredoxin/flavodoxin oxidoreductase: ydbK (EcSMS35_1775). Alternatively: Pyruvate + CoA + Oxidized flavodoxin <=> Acetyl-CoA + CO2 + Reduced flavodoxin (R10866, EC 1.2.8.1). Catalysed by pyruvate-ferredoxin/flavodoxin oxidoreductase: ydbK.
Step 4: Enzyme N6-(dihydrolipoyl)lysine <=> Enzyme N6-(lipoyl)lysine. Reaction R07618 (lpdA), as in step 6 of reaction sequence 1.

Further reactions
* Oxaloacetate => Phosphoenolpyruvate. ATP + Oxaloacetate <=> ADP + Phosphoenolpyruvate + CO2 (R00341, EC 4.1.1.49). Catalysed by phosphoenolpyruvate carboxykinase (ATP): pckA (EcSMS35_3682).

This pathway is Citrate cycle (TCA cycle) - Escherichia coli SMS-3-5 (environmental).
KEGG pathway ecm00020
Class: Metabolism > Carbohydrate metabolism

The citrate cycle (TCA cycle, Krebs cycle) is an important aerobic pathway for the final steps of the oxidation of carbohydrates and fatty acids. The cycle starts with acetyl-CoA, the activated form of acetate, derived from glycolysis and pyruvate oxidation for carbohydrates and from beta oxidation of fatty acids. The two-carbon acetyl group in acetyl-CoA is transferred to the four-carbon compound of oxaloacetate to form the six-carbon compound of citrate. In a series of reactions two carbons in citrate are oxidized to CO2 and the reaction pathway supplies NADH for use in the oxidative phosphorylation and other metabolic processes. The pathway also supplies important precursor metabolites including 2-oxoglutarate. At the end of the cycle the remaining four-carbon part is transformed back to oxaloacetate. According to the genome sequence data, many organisms seem to lack genes for the full cycle, but contain genes for specific segments.

Modules complete in this genome
* Citrate cycle, first carbon oxidation, oxaloacetate => 2-oxoglutarate (M00010)
* Citrate cycle, second carbon oxidation, 2-oxoglutarate => oxaloacetate (M00011)
* Gluconeogenesis, oxaloacetate => fructose-6P (M00003)
* Citrate cycle (TCA cycle, Krebs cycle) (M00009)
* Pyruvate oxidation, pyruvate => acetyl-CoA (M00307)
* Methylcitrate cycle (M00982)
